EMBL GEMs Veillonella montpellierensis DSM 17217: Energy Metabolism
Organism: Veillonella montpellierensis DSM 17217
4 reactions and 5 genes.
The model file names no subsystems; reactions are grouped by the subsystem or pathway that their identifiers have in BiGG, VMH, KEGG or MetaCyc, so a group may be only a fragment of its pathway.

reaction | equation | compartment | EC | gene rule | PMID
Quinon:iron(III) oxidoreductase | 2 Fe3+ [extracellular space] + Ubiquinol [cytosol] => 2 Fe2+ [extracellular space] + 2 H+ [extracellular space] + Ubiquinone [cytosol] | several | - | - | -
Ferredoxin NADH linked hydrogenase | 3 H+ + Nicotinamide adenine dinucleotide - reduced + Ferredoxin (reduced form 4:2) => 2 H2 + Nicotinamide adenine dinucleotide + Ferredoxin (oxidized form 4:2) | cytosol | - | - | -
Hydrogenase (menaquinone8: 2 protons) | 2 H+ [cytosol] + H2 [cytosol] + Menaquinone 8 [cytosol] => Menaquinol 8 [cytosol] + 2 H+ [extracellular space] | several | - | WP_028257252.1 and WP_028257253.1 and WP_028257254.1 | -
NADH dehydrogenase | 3 H+ [cytosol] + Nicotinamide adenine dinucleotide - reduced [cytosol] + Ubiquinone [cytosol] => Nicotinamide adenine dinucleotide [cytosol] + 2 H+ [extracellular space] + Ubiquinol [cytosol] | several | - | WP_028256896.1 or WP_051212096.1 | -

Genes: WP_028257252.1, WP_028257253.1, WP_028257254.1, WP_028256896.1, WP_051212096.1